Valine, leucine and isoleucine biosynthesis in Clostridium saccharoperbutylacetonicum N1-4(HMT)
Subsystem of Path2Models BMID000000142077, a genome-scale metabolic model of Clostridium saccharoperbutylacetonicum N1-4(HMT). It holds 24 reactions and 19 genes.
The model assigns no subsystems; reactions are grouped by the KEGG pathway of their KEGG reaction, so a group may be only a fragment of its pathway. Arrows are two-way because the pipeline did not curate directions.

1. R03898 (MNXR15483_i), EC 4.2.1.35
   H2O + citraconate(2-) ⇌ D-erythro-3-methylmalate(2-)  (intracellular)
   Genes: Cspa_c02760 or Cspa_c02770

2. (2R,3S)-3-methylmalate:NAD+ oxidoreductase (MNXR14719_i), EC 1.1.1.85, 1.1.1.n5
   NADH(2-) + CO(2) + 2-oxobutanoate ⇌ D-erythro-3-methylmalate(2-) + NAD(+)  (intracellular)
   Genes: Cspa_c02780

3. 3-Isopropylmalate:NAD+ oxidoreductase (MNXR3132_i), EC 1.1.1.85
   H(+) + NADH(2-) + (2S)-2-isopropyl-3-oxosuccinate(2-) ⇌ NAD(+) + (2R,3S)-3-isopropylmalate(2-)  (intracellular)
   Genes: Cspa_c02780

4. 3-Isopropylmalate hydro-lyase (MNXR3133_i), EC 4.2.1.33
   (2R,3S)-3-isopropylmalate(2-) ⇌ 2-isopropylmaleate(2-) + H2O  (intracellular)
   Genes: Cspa_c02760 or Cspa_c02770

5. 2-Isopropylmalate hydro-lyase (MNXR3134_i), EC 4.2.1.33
   (2S)-2-isopropylmalate(2-) ⇌ 2-isopropylmaleate(2-) + H2O  (intracellular)
   Genes: Cspa_c02760 or Cspa_c02770

6. L-leucine:NAD+ oxidoreductase (deaminating) (MNXR5732_i), EC 1.4.1.9
   H(+) + NADH(2-) + NH4(+) + 4-methyl-2-oxopentanoate ⇌ L-leucine zwitterion + H2O + NAD(+)  (intracellular)
   Genes: Cspa_c11300 or Cspa_c45950

7. L-Leucine:2-oxoglutarate aminotransferase (MNXR31792_i), EC 2.6.1.42, 2.6.1.6, 2.6.1.67
   4-methyl-2-oxopentanoate + L-glutamate ⇌ L-leucine zwitterion + 2-oxoglutarate  (intracellular)
   Genes: Cspa_c11300 or Cspa_c45950

8. L-Valine:2-oxoglutarate aminotransferase (MNXR32586_i), EC 2.6.1.42, 2.6.1.6
   3-methyl-2-oxobutanoate + L-glutamate ⇌ L-valine zwitterion + 2-oxoglutarate  (intracellular)
   Genes: Cspa_c11300 or Cspa_c45950

9. L-Isoleucine:2-oxoglutarate aminotransferase (MNXR31743_i), EC 2.6.1.42, 2.6.1.67
   2-oxoglutarate + L-isoleucine zwitterion ⇌ (S)-3-methyl-2-oxovalerate + L-glutamate  (intracellular)
   Genes: Cspa_c11300 or Cspa_c45950

10. (R)-2,3-Dihydroxy-3-methylpentanoate hydro-lyase (MNXR1536_i), EC 4.2.1.9
   H2O + (S)-3-methyl-2-oxovalerate ⇌ (2R,3R)-2,3-dihydroxy-3-methylpentanoate  (intracellular)
   Genes: Cspa_c02790 or Cspa_c22390 or Cspa_c43630

11. (R)-2,3-Dihydroxy-3-methylpentanoate:NADP+ oxidoreductase (isomerizing) (MNXR15892_i), EC 1.1.1.86
   H(+) + (R)-3-hydroxy-3-methyl-2-oxopentanoate + NADPH ⇌ (2R,3R)-2,3-dihydroxy-3-methylpentanoate + NADP(+)  (intracellular)
   Genes: Cspa_c02810

12. (R)-2,3-Dihydroxy-3-methylbutanoate:NADP+ oxidoreductase (isomerizing) (MNXR15675_i), EC 1.1.1.86
   H(+) + 3-hydroxy-3-methyl-2-oxobutanoate + NADPH ⇌ NADP(+) + 2,3-dihydroxy-3-methylbutanoate  (intracellular)
   Genes: Cspa_c02810

13. 2,3-Dihydroxy-3-methylbutanoate hydro-lyase (MNXR1535_i), EC 4.2.1.9
   2,3-dihydroxy-3-methylbutanoate ⇌ H2O + 3-methyl-2-oxobutanoate  (intracellular)
   Genes: Cspa_c02790 or Cspa_c22390 or Cspa_c43630

14. acetyl-CoA:3-methyl-2-oxobutanoate C-acetyltransferase (thioester-hydrolysing, carboxymethyl-forming) (MNXR3135_i), EC 2.3.3.13, 4.1.3.12
   H2O + acetyl-CoA(4-) + 3-methyl-2-oxobutanoate ⇌ H(+) + CoA + (2S)-2-isopropylmalate(2-)  (intracellular)
   Genes: Cspa_c02750 or Cspa_c33760

15. L-Valine:pyruvate aminotransferase (MNXR5342_i), EC 2.6.1.66
   3-methyl-2-oxobutanoate + L-alanine zwitterion ⇌ L-valine zwitterion + pyruvate  (intracellular)
   Genes: Cspa_c11300 or Cspa_c45950

16. pyruvate:2-oxobutanoate acetaldehydetransferase (decarboxylating) (MNXR385_i), EC 2.2.1.6, 4.1.3.18
   H(+) + 2-oxobutanoate + pyruvate ⇌ (S)-2-hydroxy-2-ethyl-3-oxobutanoate + CO(2)  (intracellular)
   Genes: Cspa_c02740 or Cspa_c02800 or Cspa_c16170 or Cspa_c32030 or Cspa_c32040 or Cspa_c37470 or Cspa_c54110

17. (S)-2-Aceto-2-hydroxybutanoate:NADP+ oxidoreductase (isomerizing) (MNXR15893_i), EC 1.1.1.86, 5.4.99.3
   (S)-2-hydroxy-2-ethyl-3-oxobutanoate ⇌ (R)-3-hydroxy-3-methyl-2-oxopentanoate  (intracellular)
   Genes: Cspa_c02810

18. pyruvate:pyruvate acetaldehydetransferase (decarboxylating) (MNXR392_i), EC 2.2.1.6, 4.1.3.18
   H(+) + 2 pyruvate ⇌ CO(2) + 2-acetyllactate  (intracellular)
   Genes: Cspa_c02740 or Cspa_c02800 or Cspa_c16170 or Cspa_c32030 or Cspa_c32040 or Cspa_c37470 or Cspa_c54110

19. 2-Acetolactate methylmutase (MNXR6714_i), EC 1.1.1.86, 5.4.99.3
   3-hydroxy-3-methyl-2-oxobutanoate ⇌ 2-acetyllactate  (intracellular)
   Genes: Cspa_c02810

20. R01652 (MNXR3962_i), EC 1.1.1.85
   H(+) + (2S)-2-isopropyl-3-oxosuccinate(2-) ⇌ CO(2) + 4-methyl-2-oxopentanoate  (intracellular)
   Genes: Cspa_c02780

21. L-Valine:NAD+ oxidoreductase(deaminating) (MNXR14818_i), EC 1.4.1.23, 1.4.1.9
   H(+) + NADH(2-) + NH4(+) + 3-methyl-2-oxobutanoate ⇌ L-valine zwitterion + H2O + NAD(+)  (intracellular)
   Genes: Cspa_c11300 or Cspa_c45950

22. L-Isoleucine:NAD+ oxidoreductase(deaminating) (MNXR14982_i), EC 1.4.1.9
   H2O + L-isoleucine zwitterion + NAD(+) ⇌ H(+) + NADH(2-) + NH4(+) + (S)-3-methyl-2-oxovalerate  (intracellular)
   Genes: Cspa_c11300 or Cspa_c45950

23. L-threonine ammonia-lyase (2-oxobutanoate-forming) (MNXR5058_i), EC 4.3.1.19
   NH4(+) + 2-oxobutanoate ⇌ L-threonine zwitterion  (intracellular)
   Genes: Cspa_c26050

24. (R)-2-Methylmalate hydro-lyase (MNXR7636_i), EC 4.2.1.35
   H2O + citraconate(2-) ⇌ D-citramalate(2-)  (intracellular)
   Genes: Cspa_c02760 or Cspa_c02770

Genes: Cspa_c26050, Cspa_c11300, Cspa_c45950, Cspa_c02760, Cspa_c02770, Cspa_c02780, Cspa_c02810, Cspa_c02750, Cspa_c33760, Cspa_c02790, Cspa_c22390, Cspa_c43630, Cspa_c02740, Cspa_c02800, Cspa_c16170, Cspa_c32030, Cspa_c32040, Cspa_c37470, Cspa_c54110